One subsystem of Rectum.out.p_ctg.gfa.seq.fa.len.circular.fa.122 (ParkinsonLab/ChickenGIT_modeling), a genome-scale metabolic model of an organism or community that the file does not name: 8 reactions and 7 genes.

1. Phosphoenolpyruvate:UDP-N-acetyl-D-glucosamine 1-carboxyvinyl-transferase, EC 2.5.1.7
   Phosphoenolpyruvate + UDP-N-acetylglucosamine -> Phosphate + UDP-N-acetylglucosamine enolpyruvate  (cytosol)
   Genes: Rectum_out_p_ctg_gfa_seq_fa_len_circular_1779562_1780815

2. UDP-N-acetylmuramate:NADP+ oxidoreductase, EC 1.3.1.98, 1.1.1.158
   H+ + NADH + UDP-N-acetylglucosamine enolpyruvate -> NAD + UDP-MurNAc  (cytosol)
   Genes: Rectum_out_p_ctg_gfa_seq_fa_len_circular_664781_665785

3. UDP-N-acetylmuramate:L-alanine ligase (ADP-forming), EC 6.3.2.8
   ATP + L-Alanine + UDP-MurNAc -> Phosphate + H+ + ADP + UDP-N-acetylmuramoyl-L-alanine  (cytosol)
   Genes: Rectum_out_p_ctg_gfa_seq_fa_len_circular_1320217_1321569

4. UDP-N-acetylmuramate:NADP+ oxidoreductase, EC 1.3.1.98, 1.1.1.158
   H+ + NADPH + UDP-N-acetylglucosamine enolpyruvate -> NADP + UDP-MurNAc  (cytosol)
   Genes: Rectum_out_p_ctg_gfa_seq_fa_len_circular_664781_665785

5. D-AlanineD-Alanine ligase (ADP-forming), EC 6.3.2.4
   ATP + 2 D-Alanine -> Phosphate + H+ + ADP + Ala-Ala  (cytosol)
   Genes: Rectum_out_p_ctg_gfa_seq_fa_len_circular_1702754_1701705

6. UDP-N-acetylmuramoyl-L-alanyl-D-glutamyl-L-lysine:alanyl-D-alanine ligase (ADP-forming), EC 6.3.2.10
   ATP + Ala-Ala + UDP-N-acetylmuramoyl-L-alanyl-D-glutamyl-L-lysine -> Phosphate + H+ + ADP + UDP-N-acetylmuramoyl-L-alanyl-D-glutamyl-L-lysyl-D-alanyl-D-alanine  (cytosol)
   Genes: Rectum_out_p_ctg_gfa_seq_fa_len_circular_1704259_1702871

7. UDP-N-acetylmuramoyl-L-alanyl-D-glutamyl-meso-2,6-diaminoheptanedioate:D-alanyl-D-alanine ligase(ADP-forming), EC 6.3.2.10
   ATP + Ala-Ala + UDP-N-acetylmuramoyl-L-alanyl-D-gamma-glutamyl-meso-2-6-diaminopimelate -> Phosphate + H+ + ADP + UDP-N-acetylmuramoyl-L-alanyl-D-glutamyl-6-carboxy-L-lysyl-D-alanyl- D-alanine  (cytosol)
   Genes: Rectum_out_p_ctg_gfa_seq_fa_len_circular_1704259_1702871

8. UDP-N-acetylmuramoyl-L-alanyl-D-glutamate:(L)-meso-2,6-diaminoheptanedioate gamma-ligase (ADP-forming), EC 6.3.2.13
   ATP + meso-2,6-Diaminopimelate + UDP-N-acetylmuramoyl-L-alanyl-D-glutamate -> Phosphate + H+ + ADP + UDP-N-acetylmuramoyl-L-alanyl-D-gamma-glutamyl-meso-2-6-diaminopimelate  (cytosol)
   Genes: Rectum_out_p_ctg_gfa_seq_fa_len_circular_1589287_1587845 or Rectum_out_p_ctg_gfa_seq_fa_len_circular_235082_236530

Subsystem: UDP-N-acetylmuramoyl-pentapeptide biosynthesis III (meso-diaminopimelate containing)